Tyrosine, Tryptophan, and Phenylalanine Metabolism in Sphingomonas paucimobilis NBRC 13935
Subsystem of EMBL GEMs Sphingomonas paucimobilis NBRC 13935, a genome-scale metabolic model of Sphingomonas paucimobilis NBRC 13935. It holds 19 reactions and 23 genes.
The model file names no subsystems; reactions are grouped by the subsystem or pathway that their identifiers have in BiGG, VMH, KEGG or MetaCyc, so a group may be only a fragment of its pathway.

- D-Erythrose 4-phosphate + H2O + Phosphoenolpyruvate => 2-Dehydro-3-deoxy-D-arabino-heptonate 7-phosphate + Phosphate in the cytosol. 3-deoxy-D-arabino-heptulosonate 7-phosphate synthetase (EC 2.5.1.54), encoded by I6G65_RS15445.
- 2-Dehydro-3-deoxy-D-arabino-heptonate 7-phosphate => 3-Dehydroquinate + Phosphate in the cytosol. 3-dehydroquinate synthase (EC 4.2.3.4), encoded by I6G65_RS18355 or aroB.
- 3-Dehydroquinate => 3-Dehydroshikimate + H2O in the cytosol. 3-dehydroquinate dehydratase, irreversible (EC 4.2.1.10), encoded by eno or aroQ.
- 3-Dehydroshikimate + H+ + NADPH <=> NADP+ + Shikimate in the cytosol. Shikimate dehydrogenase (EC 1.1.1.282), encoded by aroE or I6G65_RS13295.
- ATP + Shikimate => ADP + H+ + Shikimate 5-phosphate in the cytosol. Shikimate kinase (EC 2.7.1.71), encoded by I6G65_RS18355.
- Phosphoenolpyruvate + Shikimate 5-phosphate <=> 5-O-(1-Carboxyvinyl)-3-phosphoshikimate + Phosphate in the cytosol. 3-phosphoshikimate 1-carboxyvinyltransferase (EC 2.5.1.19), encoded by aroA.
- 5-O-(1-Carboxyvinyl)-3-phosphoshikimate => Chorismate + Phosphate in the cytosol. Chorismate synthase (EC 4.2.3.5), encoded by aroC.
- Chorismate + L-Glutamine => Anthranilate + L-Glutamate + H+ + Pyruvate in the cytosol. Anthranilate synthase (EC 4.1.3.27), encoded by trpE or WP_050794160.1 or (I6G65_RS02870 and trpE).
- Anthranilate + 5-Phospho-alpha-D-ribose 1-diphosphate => Diphosphate + N-(5-Phospho-D-ribosyl)anthranilate in the cytosol. Anthranilate phosphoribosyltransferase (EC 2.4.2.18), encoded by trpD.
- N-(5-Phospho-D-ribosyl)anthranilate => 1-(2-Carboxyphenylamino)-1-deoxy-D-ribulose 5-phosphate in the cytosol. Phosphoribosylanthranilate isomerase (irreversible) (EC 5.3.1.24), encoded by I6G65_RS19010.
- 1-(2-Carboxyphenylamino)-1-deoxy-D-ribulose 5-phosphate + H+ => C'-(3-Indolyl)-glycerol 3-phosphate + CO2 + H2O in the cytosol. Indole-3-glycerol-phosphate synthase (EC 4.1.1.48), encoded by trpC.
- C'-(3-Indolyl)-glycerol 3-phosphate + L-Serine => Glyceraldehyde 3-phosphate + H2O + L-Tryptophan in the cytosol. Tryptophan synthase (indoleglycerol phosphate) (EC 4.2.1.20), encoded by trpB and trpA.
- C'-(3-Indolyl)-glycerol 3-phosphate => Glyceraldehyde 3-phosphate + Indole in the cytosol. Tryptophan synthase (indoleglycerol phosphate) (EC 4.2.1.20), encoded by trpA.
- Indole + L-Serine => H2O + L-Tryptophan in the cytosol. Tryptophan synthase (indole) (EC 4.2.1.20), encoded by trpB.
- 2-Oxoglutarate + L-Phenylalanine <=> L-Glutamate + Phenylpyruvate in the cytosol. Phenylalanine transaminase (EC 2.6.1.9), encoded by I6G65_RS18250 or I6G65_RS10540 or hisC or hisH.
- 2-Oxoglutarate + L-Tyrosine <=> 3-(4-Hydroxyphenyl)pyruvate + L-Glutamate in the cytosol. Tyrosine transaminase (EC 2.6.1.1, 2.6.1.5, 2.6.1.57), encoded by I6G65_RS18250 or I6G65_RS10540 or hisC or hisH.
- Chorismate => Prephenate in the cytosol. Chorismate mutase (EC 5.4.99.5), encoded by I6G65_RS12745.
- NAD+ + Prephenate => 3-(4-Hydroxyphenyl)pyruvate + CO2 + NADH in the cytosol. Prephenate dehydrogenase (EC 1.3.1.12), encoded by I6G65_RS12745 or aroA.
- H+ + Prephenate => CO2 + H2O + Phenylpyruvate in the cytosol. Prephenate dehydratase (EC 4.2.1.91), encoded by I6G65_RS06415.